PHAs Metabolism in an organism or community that the file does not name
Subsystem of SRR9206496.asm1 (Gibbons-Lab/2021_microbiome_course_data), a genome-scale metabolic model of an organism or community that the file does not name. It holds 95 reactions and 3 genes.
The model file names no subsystems; reactions are grouped by the subsystem or pathway that their identifiers have in BiGG, VMH, KEGG or MetaCyc, so a group may be only a fragment of its pathway.

- (R)-3-Hydroxyoctanoyl-[acyl-carrier protein] + CoA ⇌ Acyl carrier protein + (R)-Hydroxyoctanoyl-CoA in the cytosol. 3 Hydroxyacyl ACPCoA Transacylase, no gene assigned.
- (R)-Hydroxyoctanoyl-CoA ⇌ H2O + Trans-Oct-2-enoyl-CoA in the cytosol. 3 hydroxyacyl Coa dehydratase   3R  3 hydroxyoctanoyl CoA, encoded by k141_99_9.
- (R)-Hydroxyoctanoyl-CoA + H2O → 3 hydroxyoctanoic acid + CoA + H+ in the cytosol. R hydroxy acyl CoA thioesterase  C80, no gene assigned.
- 3 hydroxyoctanoic acid + ATP + CoA → (R)-Hydroxyoctanoyl-CoA + AMP + Diphosphate in the cytosol. R 3 Hydroxyacid Acyl CoA Synthetase  C80, encoded by k141_121_23.
- 3-Oxooctanoyl-CoA + H+ + NADPH ⇌ (R)-Hydroxyoctanoyl-CoA + NADP+ in the cytosol. 3R  3 Hydroxyacyl CoANADP oxidoreductase (EC 1.1.1.36), encoded by k141_70_36.
- ATP + (R)-3-Hydroxybutanoate + CoA → (R)-3-Hydroxybutyryl-CoA + AMP + Diphosphate in the cytosol. R 3 Hydroxyacid Acyl CoA Synthetase  C40, encoded by k141_121_23.
- 3-Oxodecanoyl-CoA + H+ + NADPH ⇌ (R)-Hydroxydecanoyl-CoA + NADP+ in the cytosol. 3R  3 Hydroxyacyl CoANADP oxidoreductase (EC 1.1.1.36), encoded by k141_70_36.
- (R)-Hydroxydecanoyl-CoA ⇌ Trans-Dec-2-enoyl-CoA + H2O in the cytosol. 3 hydroxyacyl Coa dehydratase   3R  3 hydroxydecanoyl CoA, encoded by k141_99_9.
- (R)-Hydroxydecanoyl-CoA + H2O → 3 hydroxydecanoic acid + CoA + H+ in the cytosol. R hydroxy acyl CoA thioesterase  C100, no gene assigned.
- 3 hydroxydecanoic acid + ATP + CoA → (R)-Hydroxydecanoyl-CoA + AMP + Diphosphate in the cytosol. R 3 Hydroxyacid Acyl CoA Synthetase  C100, encoded by k141_121_23.
- 3 oxo 4Z decenoyl CoA + H+ + NADPH ⇌ 3 Hydroxy 4Z decenoyl CoA + NADP+ in the cytosol. 3R  3 Hydroxyacyl CoANADP oxidoreductase, encoded by k141_70_36.
- 3 Hydroxy 4Z decenoyl CoA ⇌ 2 trans 4 cis decadienoyl CoA + H2O in the cytosol. 3 hydroxyacyl Coa dehydratase   R  3 hydroxy  4Z  decenyl CoA, encoded by k141_99_9.
- 3 Hydroxy 4Z decenoyl CoA + H2O → 3 Hydroxy 4Z decenic acid + CoA + H+ in the cytosol. R hydroxy phenyl acyl CoA thioesterase  C101, no gene assigned.
- 3 Hydroxy 4Z decenic acid + ATP + CoA → 3 Hydroxy 4Z decenoyl CoA + AMP + Diphosphate in the cytosol. R 3 Hydroxyacid Acyl CoA Synthetase  C101, encoded by k141_121_23.
- 3-Oxododecanoyl-CoA + H+ + NADPH ⇌ (R)-3-Hydroxydodecanoyl-CoA + NADP+ in the cytosol. R  Hydroxyacyl CoANADP oxidoreductase, encoded by k141_70_36.
- (R)-3-Hydroxydodecanoyl-CoA ⇌ Trans-Dodec-2-enoyl-CoA + H2O in the cytosol. 3 hydroxyacyl Coa dehydratase   3R  3 hydroxydodecanoyl CoA, encoded by k141_99_9.
- (R)-3-Hydroxydodecanoyl-CoA + H2O → 3 Hydroxydodecanoic acid + CoA + H+ in the cytosol. R hydroxy acyl CoA thioesterase  C120, no gene assigned.
- 3 Hydroxydodecanoic acid + ATP + CoA → (R)-3-Hydroxydodecanoyl-CoA + AMP + Diphosphate in the cytosol. R 3 Hydroxyacid Acyl CoA Synthetase  C120, encoded by k141_121_23.
- 3 oxo 5Z dodedecenyl CoA + H+ + NADPH ⇌ (R)-Hydroxydodecanoyl-5-en-CoA + NADP+ in the cytosol. R  Hydroxyacyl CoANADP oxidoreductase, encoded by k141_70_36.
- (R)-Hydroxydodecanoyl-5-en-CoA ⇌ Trans cis dodedeca 2 5 dienoyl CoA + H2O in the cytosol. 3 hydroxyacyl Coa dehydratase   3R  3 hydroxy  5Z  dodedecenyl CoA, encoded by k141_99_9.
- (R)-Hydroxydodecanoyl-5-en-CoA + H2O → 3 Hydroxydodecanoic 5 en acid + CoA + H+ in the cytosol. R hydroxy acyl CoA thioesterase  C121, no gene assigned.
- 3 Hydroxydodecanoic 5 en acid + ATP + CoA → (R)-Hydroxydodecanoyl-5-en-CoA + AMP + Diphosphate in the cytosol. R 3 Hydroxyacid Acyl CoA Synthetase  C121, encoded by k141_121_23.
- 3 oxo 6Z dodedecenyl CoA + H+ + NADPH ⇌ 3 hydroxy 6Z dodedecenyl CoA + NADP+ in the cytosol. R  Hydroxyacyl CoANADP oxidoreductase, encoded by k141_70_36.
- 3 hydroxy 6Z dodedecenyl CoA ⇌ Trans cis dodedec 2 6 dienoyl CoA + H2O in the cytosol. 3 hydroxyacyl Coa dehydratase   R  3 hydroxy  6Z  dodedecenyl CoA, encoded by k141_99_9.
- 3 hydroxy 6Z dodedecenyl CoA + H2O → 3 Hydroxydodecanoic 6 en acid + CoA + H+ in the cytosol. R hydroxy acyl CoA thioesterase  C121d6, no gene assigned.
- 3 Hydroxydodecanoic 6 en acid + ATP + CoA → 3 hydroxy 6Z dodedecenyl CoA + AMP + Diphosphate in the cytosol. R 3 Hydroxyacid Acyl CoA Synthetase  C121d6, encoded by k141_121_23.
- 3-Oxotetradecanoyl-CoA + H+ + NADPH ⇌ (R)-3-hydroxytetradecanoyl-coa + NADP+ in the cytosol. 3R  3 Hydroxyacyl CoANADP oxidoreductase (EC 1.1.1.36), encoded by k141_70_36.
- (R)-3-hydroxytetradecanoyl-coa ⇌ H2O + Trans-Tetradec-2-enoyl-CoA in the cytosol. 3 hydroxyacyl Coa dehydratase   3R  3 hydroxytetradecanoyl CoA, encoded by k141_99_9.
- (R)-3-hydroxytetradecanoyl-coa + H2O → 3 Hydroxytetradecanoic acid + CoA + H+ in the cytosol. R hydroxy acyl CoA thioesterase  C140, no gene assigned.
- 3 Hydroxytetradecanoic acid + ATP + CoA → (R)-3-hydroxytetradecanoyl-coa + AMP + Diphosphate in the cytosol. R 3 Hydroxyacid Acyl CoA Synthetase  C140, encoded by k141_121_23.
- 3 oxo 5Z tetradecenyl CoA + H+ + NADPH ⇌ 3 hydroxy 5Z tetradecenyl CoA + NADP+ in the cytosol. R  Hydroxyacyl CoANADP oxidoreductase, encoded by k141_70_36.
- 3 hydroxy 5Z tetradecenyl CoA ⇌ H2O + Trans cis tetradeca 2 5 dienoyl CoA in the cytosol. 3 hydroxyacyl Coa dehydratase   3R  3 hydroxy  5Z  tetradecenyl CoA, encoded by k141_99_9.
- 3 hydroxy 5Z tetradecenyl CoA + H2O → 3 hydroxy 5Z tetradecenic acid + CoA + H+ in the cytosol. R hydroxy acyl CoA thioesterase  C141, no gene assigned.
- 3 hydroxy 5Z tetradecenic acid + ATP + CoA → 3 hydroxy 5Z tetradecenyl CoA + AMP + Diphosphate in the cytosol. R 3 Hydroxyacid Acyl CoA Synthetase  C141, encoded by k141_121_23.
- 3 oxo 7Z tetradecenyl CoA + H+ + NADPH ⇌ (R)-3-hydroxy-cis-myristol-7-eoyl-CoA + NADP+ in the cytosol. R  Hydroxyacyl CoANADP oxidoreductase, encoded by k141_70_36.
- (R)-3-hydroxy-cis-myristol-7-eoyl-CoA ⇌ H2O + Trans cis tetradeca 2 7 dienoyl CoA in the cytosol. 3 hydroxyacyl Coa dehydratase   3R  3 hydroxy  7Z  tetradecenyl CoA, encoded by k141_99_9.
- (R)-3-hydroxy-cis-myristol-7-eoyl-CoA + H2O → 3 hydroxy cis myristol 7 en + CoA + H+ in the cytosol. R hydroxy acyl CoA thioesterase  C141, no gene assigned.
- 3 hydroxy cis myristol 7 en + ATP + CoA → (R)-3-hydroxy-cis-myristol-7-eoyl-CoA + AMP + Diphosphate in the cytosol. R 3 Hydroxyacid Acyl CoA Synthetase  C141, encoded by k141_121_23.
- 3 oxo 5Z 8Z tetradec dienyl CoA + H+ + NADPH ⇌ 3 hydroxy 5Z 8Z tetradecedienyl CoA + NADP+ in the cytosol. R  Hydroxyacyl CoANADP oxidoreductase, encoded by k141_70_36.
- 3 hydroxy 5Z 8Z tetradecedienyl CoA ⇌ H2O + Trans cis cis tetradec 2 5 8 trienoyl CoA in the cytosol. 3 hydroxyacyl Coa dehydratase   3R  3 hydroxy 5Z 8Z  tetradecedienyl CoA, encoded by k141_99_9.
- 3 hydroxy 5Z 8Z tetradecedienyl CoA + H2O → 3 hydroxy 5Z 8Z tetradecedienic acid + CoA + H+ in the cytosol. R hydroxy acyl CoA thioesterase  C142, no gene assigned.
- 3 hydroxy 5Z 8Z tetradecedienic acid + ATP + CoA → 3 hydroxy 5Z 8Z tetradecedienyl CoA + AMP + Diphosphate in the cytosol. R 3 Hydroxyacid Acyl CoA Synthetase  C142, encoded by k141_121_23.
- 3-Oxohexanoyl-CoA + H+ + NADPH ⇌ (R)-Hydroxyhexanoyl-CoA + NADP+ in the cytosol. 3R  3 Hydroxyacyl CoANADP oxidoreductase (EC 1.1.1.36), encoded by k141_70_36.
- (R)-Hydroxyhexanoyl-CoA ⇌ H2O + Trans-Hex-2-enoyl-CoA in the cytosol. 3 hydroxyacyl Coa dehydratase   3R  3 hydroxyhexanoyl CoA, encoded by k141_99_9.
- (R)-Hydroxyhexanoyl-CoA + H2O → 3 hydroxyhexanoic acid + CoA + H+ in the cytosol. R hydroxy acyl CoA thioesterase  C60, no gene assigned.
- 3 hydroxyhexanoic acid + ATP + CoA → (R)-Hydroxyhexanoyl-CoA + AMP + Diphosphate in the cytosol. R 3 Hydroxyacid Acyl CoA Synthetase  C60, encoded by k141_121_23.
- 3 oxoheptanoyl CoA + H+ + NADPH ⇌ 3 Hydroxyheptanoyl CoA + NADP+ in the cytosol. 3R  3 Hydroxyacyl CoANADP oxidoreductase, encoded by k141_70_36.
- 3 Hydroxyheptanoyl CoA ⇌ H2O + Hep 2 enoyl CoA in the cytosol. 3 hydroxyacyl Coa dehydratase   3R  3 hydroxyheptanoyl CoA, encoded by k141_99_9.
- 3 Hydroxyheptanoyl CoA + H2O → 3 hydroxyheptanoic acid + CoA + H+ in the cytosol. R hydroxy acyl CoA thioesterase  C70, no gene assigned.
- 3 hydroxyheptanoic acid + ATP + CoA → 3 Hydroxyheptanoyl CoA + AMP + Diphosphate in the cytosol. R 3 Hydroxyacid Acyl CoA Synthetase  C70, encoded by k141_121_23.
- 3 Oxononanoyl CoA + H+ + NADPH ⇌ 3 Hydroxynonanoyl CoA + NADP+ in the cytosol. 3R  3 Hydroxyacyl CoANADP oxidoreductase, encoded by k141_70_36.
- 3 Hydroxynonanoyl CoA ⇌ H2O + Nona 2 enoyl CoA in the cytosol. 3 hydroxyacyl Coa dehydratase   3R  3 hydroxynonanoyl CoA, encoded by k141_99_9.
- 3 Hydroxynonanoyl CoA + H2O → 3 hydroxynonanoic acid + CoA + H+ in the cytosol. R hydroxy acyl CoA thioesterase  C90, no gene assigned.
- 3 hydroxynonanoic acid + ATP + CoA → 3 Hydroxynonanoyl CoA + AMP + Diphosphate in the cytosol. R 3 Hydroxyacid Acyl CoA Synthetase  C90, encoded by k141_121_23.
- 3 Oxophenyldecanoyl CoA + H+ + NADPH ⇌ 3 Hydroxyphenyldecanoyl CoA + NADP+ in the cytosol. R  Hydroxyacyl CoANADP oxidoreductase, encoded by k141_70_36.
- 3 Hydroxyphenyldecanoyl CoA ⇌ H2O + Phenyl deca 2 enoyl CoA in the cytosol. 3 hydroxyacyl Coa dehydratase   3R  3 hydroxyphenyldecanoyl CoA, encoded by k141_99_9.
- 3 Hydroxyphenyldecanoyl CoA + H2O → 3 Hydroxy 10 phenyldecanoic acid + CoA + H+ in the cytosol. R hydroxy phenyl acyl CoA thioesterase  Phenyl C100, no gene assigned.
- 3 Hydroxy 10 phenyldecanoic acid + ATP + CoA → 3 Hydroxyphenyldecanoyl CoA + AMP + Diphosphate in the cytosol. R 3 Hydroxyacid Acyl CoA Synthetase  Phenyl C100, encoded by k141_121_23.
- 3 Oxophenylbutanoyl CoA + H+ + NADPH ⇌ 3 Hydroxyphenylbutanoyl CoA + NADP+ in the cytosol. R  Hydroxyacyl CoANADP oxidoreductase, encoded by k141_70_36.
- 3 Hydroxyphenylbutanoyl CoA ⇌ H2O + 4 Phenyl but 2 enoyl CoA in the cytosol. 3 hydroxyacyl Coa dehydratase   3R  3 hydroxyphenylbutanoyl CoA, encoded by k141_99_9.
- 3 Hydroxyphenylbutanoyl CoA + H2O → 3 Hydroxyphenylbutanoic acid + CoA + H+ in the cytosol. R hydroxy phenyl acyl CoA thioesterase  Phenyl C40, no gene assigned.
- 3 Hydroxyphenylbutanoic acid + ATP + CoA → 3 Hydroxyphenylbutanoyl CoA + AMP + Diphosphate in the cytosol. R 3 Hydroxyacid Acyl CoA Synthetase  Phenyl C40, encoded by k141_121_23.
- 3 Oxophenylpentanoyl CoA + H+ + NADPH ⇌ 3 Hydroxyphenylpentanoyl CoA + NADP+ in the cytosol. R  Hydroxyacyl CoANADP oxidoreductase, encoded by k141_70_36.
- 3 Hydroxyphenylpentanoyl CoA ⇌ H2O + Phenyl pent 2 enoyl CoA in the cytosol. 3 hydroxyacyl Coa dehydratase   3R  3 hydroxyphenylpentanoyl CoA, encoded by k141_99_9.
- 3 Hydroxyphenylpentanoyl CoA + H2O → 3 Hydroxy 5 phenylpentanoic acic + CoA + H+ in the cytosol. R hydroxy phenyl acyl CoA thioesterase  Phenyl C50, no gene assigned.
- 3 Hydroxy 5 phenylpentanoic acic + ATP + CoA → 3 Hydroxyphenylpentanoyl CoA + AMP + Diphosphate in the cytosol. R 3 Hydroxyacid Acyl CoA Synthetase  Phenyl C50, encoded by k141_121_23.
- 3 Oxophenylhexanoyl CoA + H+ + NADPH ⇌ 3 Hydroxyphenylhexanoyl CoA + NADP+ in the cytosol. R  Hydroxyacyl CoANADP oxidoreductase, encoded by k141_70_36.
- 3 Hydroxyphenylhexanoyl CoA ⇌ H2O + Phenyl hexa 2 enoyl CoA in the cytosol. 3 hydroxyacyl Coa dehydratase   3R  3 hydroxyphenylhexanoyl CoA, encoded by k141_99_9.
- 3 Hydroxyphenylhexanoyl CoA + H2O → 3 Hydroxy 6 phenylhexanoic acid + CoA + H+ in the cytosol. R hydroxy phenyl acyl CoA thioesterase  Phenyl C60, no gene assigned.
- 3 Hydroxy 6 phenylhexanoic acid + ATP + CoA → 3 Hydroxyphenylhexanoyl CoA + AMP + Diphosphate in the cytosol. R 3 Hydroxyacid Acyl CoA Synthetase  Phenyl C60, encoded by k141_121_23.
- 3 Oxophenylheptanoyl CoA + H+ + NADPH ⇌ 3 Hydroxyphenylheptanoyl CoA + NADP+ in the cytosol. R  Hydroxyacyl CoANADP oxidoreductase, encoded by k141_70_36.
- 3 Hydroxyphenylheptanoyl CoA ⇌ H2O + Phenyl hepta 2 enoyl CoA in the cytosol. 3 hydroxyacyl Coa dehydratase   3R  3 hydroxyphenylheptanoyl CoA, encoded by k141_99_9.
- 3 Hydroxyphenylheptanoyl CoA + H2O → 3 Hydroxy 7 phenylheptanoic acid + CoA + H+ in the cytosol. R hydroxy phenyl acyl CoA thioesterase  Phenyl C70, no gene assigned.
- 3 Hydroxy 7 phenylheptanoic acid + ATP + CoA → 3 Hydroxyphenylheptanoyl CoA + AMP + Diphosphate in the cytosol. R 3 Hydroxyacid Acyl CoA Synthetase  Phenyl C70, encoded by k141_121_23.
- 3 Oxophenyloctanoyl CoA + H+ + NADPH ⇌ 3 Hydroxyphenyloctanoyl CoA + NADP+ in the cytosol. R  Hydroxyacyl CoANADP oxidoreductase, encoded by k141_70_36.
- 3 Hydroxyphenyloctanoyl CoA ⇌ H2O + Phenyl octa 2 enoyl CoA in the cytosol. 3 hydroxyacyl Coa dehydratase   3R  3 hydroxyphenyloctanoyl CoA, encoded by k141_99_9.
- 3 Hydroxyphenyloctanoyl CoA + H2O → 3 Hydroxy 8 phenyloctanoic acid + CoA + H+ in the cytosol. R hydroxy phenyl acyl CoA thioesterase  Phenyl C80, no gene assigned.
- 3 Hydroxy 8 phenyloctanoic acid + ATP + CoA → 3 Hydroxyphenyloctanoyl CoA + AMP + Diphosphate in the cytosol. R 3 Hydroxyacid Acyl CoA Synthetase  Phenyl C80, encoded by k141_121_23.
- 3 Oxophenylnonanoyl CoA + H+ + NADPH ⇌ 3 Hydroxyphenylnonanoyl CoA + NADP+ in the cytosol. R  Hydroxyacyl CoANADP oxidoreductase, encoded by k141_70_36.
- 3 Hydroxyphenylnonanoyl CoA ⇌ H2O + Phenyl nona 2 enoyl CoA in the cytosol. 3 hydroxyacyl Coa dehydratase   3R  3 hydroxyphenylnonanoyl CoA, encoded by k141_99_9.
- 3 Hydroxyphenylnonanoyl CoA + H2O → 3 Hydroxy 9 phenylnonanoic acid + CoA + H+ in the cytosol. R hydroxy phenyl acyl CoA thioesterase  Phenyl C90, no gene assigned.
- 3 Hydroxy 9 phenylnonanoic acid + ATP + CoA → 3 Hydroxyphenylnonanoyl CoA + AMP + Diphosphate in the cytosol. R 3 Hydroxyacid Acyl CoA Synthetase  Phenyl C90, encoded by k141_121_23.
- 3 Oxo 6 acetylthiohexanoyl CoA + H+ + NADPH ⇌ 3 Hydroxy 6 acetylthiohexanoyl CoA + NADP+ in the cytosol. R  Hydroxyacyl CoANADP oxidoreductase, encoded by k141_70_36.
- 3 Hydroxy 6 acetylthiohexanoyl CoA ⇌ 6 acetylthiohex 2 enoyl CoA + H2O in the cytosol. 3 hydroxyacyl Coa dehydratase   3R  3 hydroxy 6 acetylthiohexanoyl CoA, encoded by k141_99_9.
- 3 Hydroxy 6 acetylthiohexanoyl CoA + H2O → 3 Hydroxy 6acetylthiohexanoic acid + CoA + H+ in the cytosol. R hydroxy acetylthio acyl CoA thioesterase  Acetylthio C60, no gene assigned.
- 3 Hydroxy 6acetylthiohexanoic acid + ATP + CoA → 3 Hydroxy 6 acetylthiohexanoyl CoA + AMP + Diphosphate in the cytosol. R 3 Hydroxyacid Acyl CoA Synthetase  Acetylthio C60, encoded by k141_121_23.
- 3 Hydroxyhexadecanoic acid + ATP + CoA → 3 Hydroxyhexadecanoyl CoA + AMP + Diphosphate in the cytosol. R 3 Hydroxyacid Acyl CoA Synthetase  C160, encoded by k141_121_23.
- 3 Hydroxyhexadecanoyl CoA ⇌ H2O + Trans-Hexadec-2-enoyl-CoA in the cytosol. 3 hydroxyacyl Coa dehydratase   3R  3 hydroxyhexadecanoyl CoA, encoded by k141_99_9.
- 3 Hydroxyhexadecanoyl CoA + H2O → 3 Hydroxyhexadecanoic acid + CoA + H+ in the cytosol. R hydroxy acyl CoA thioesterase  C160, no gene assigned.
- 3 Hydroxypentanoic acid + ATP + CoA → 3 Hydroxpypentoyl CoA + AMP + Diphosphate in the cytosol. R 3 Hydroxyacid Acyl CoA Synthetase  C50, encoded by k141_121_23.
- 3 Hydroxpypentoyl CoA ⇌ H2O + Pent-2-enoyl-CoA in the cytosol. 3 hydroxyacyl Coa dehydratase   3R  3 hydroxypentanoyl CoA, encoded by k141_99_9.
- 3 Hydroxpypentoyl CoA + H2O → 3 Hydroxypentanoic acid + CoA + H+ in the cytosol. R hydroxy acyl CoA thioesterase  C50, no gene assigned.
- 3 Hydroxy 4 acetylthiobutanoic acid + ATP + CoA → 3 Hydroxy 4 acetylthiobutanyl CoA + AMP + Diphosphate in the cytosol. R 3 Hydroxyacid Acyl CoA Synthetase  Acetylthio C40, encoded by k141_121_23.
- 3 Hydroxy 4 acetylthiobutanyl CoA ⇌ 4 acetylthiobut 2 enoyl CoA + H2O in the cytosol. 3 hydroxyacyl Coa dehydratase   3R  3 hydroxy 4 acetylthiobutanoyl CoA, encoded by k141_99_9.
- 3 Hydroxy 4 acetylthiobutanyl CoA + H2O → 3 Hydroxy 4 acetylthiobutanoic acid + CoA + H+ in the cytosol. R hydroxy acetylthio acyl CoA thioesterase  Acetylthio C40, no gene assigned.